One subsystem of iYL1228 strain model KP9722, a genome-scale metabolic model of Klebsiella pneumoniae strain KP9722: 19 reactions and 3 genes.

- Acetaldehyde [periplasm] <=> Acetaldehyde [cytosol]. Acetaldehyde reversible transport (periplasm), encoded by KPN_SPONT.
- 4-Amino-4-deoxy-L-arabinose modified core oligosaccharide lipid A [periplasm] => 4-Amino-4-deoxy-L-arabinose modified core oligosaccharide lipid A [extracellular space]. Arabinose modified core oligosaccharide lipid A transport via vector (periplasm to extracellular), no gene assigned.
- Acetate [periplasm] + H+ [periplasm] <=> Acetate [cytosol] + H+ [cytosol]. Acetate reversible transport via proton symport (periplasm), no gene assigned.
- Acetate [cytosol] + Citrate [extracellular space] => Acetate [extracellular space] + Citrate [cytosol]. Citrate transport via acetate antiport, encoded by KPN_00055.
- R R 2 3 Butanediol C4H10O2 [cytosol] <=> R R 2 3 Butanediol C4H10O2 [extracellular space]. R R  butanediol transport, no gene assigned.
- ATP C10H12N5O13P3 [cytosol] + Cellobiose [extracellular space] + H2O [cytosol] => ADP C10H12N5O10P2 [cytosol] + Cellobiose [cytosol] + H+ [cytosol] + Phosphate [cytosol]. Cellobiose transport via ATP transporter, no gene assigned.
- CO2 [periplasm] <=> CO2 [cytosol]. CO2 transporter via diffusion (periplasm), encoded by KPN_SPONT.
- Hydrogen cyanide + Thiosulfate => H+ + Sulfite + Thiocyanate in the periplasm. Cyanide sulfurtransferase (periplasmic) (EC 2.8.1.1), encoded by ynjE.
- ATP C10H12N5O13P3 [cytosol] + L-Cysteine [periplasm] + H2O [cytosol] => ADP C10H12N5O10P2 [cytosol] + L-Cysteine [cytosol] + H+ [cytosol] + Phosphate [cytosol]. L-cysteine uptake via ABC system (periplasm) (EC 3.6.3.21), no gene assigned.
- Diacetyl C4H6O2 [cytosol] + H+ [extracellular space] => Diacetyl C4H6O2 [extracellular space] + H+ [cytosol]. Diacetyl transport out via proton antiport, no gene assigned.
- Ethanol [periplasm] + H+ [periplasm] <=> Ethanol [cytosol] + H+ [cytosol]. Ethanol reversible transport via proton symport (periplasm), no gene assigned.
- ATP C10H12N5O13P3 [cytosol] + Iron (Fe3+) [periplasm] + H2O [cytosol] => ADP C10H12N5O10P2 [cytosol] + Iron (Fe3+) [cytosol] + H+ [cytosol] + Phosphate [cytosol]. Iron (III) transport via ABC system (periplasm to cytoplasm) (EC 3.6.3.30), no gene assigned.
- Hydrogen [periplasm] <=> Hydrogen [cytosol]. Hydrogen transport diffusion (periplasm), encoded by KPN_SPONT.
- H+ [extracellular space] + Myo-Inositol [extracellular space] <=> H+ [cytosol] + Myo-Inositol [cytosol]. Inositol transport in via proton symport, no gene assigned.
- H2O [cytosol] + NMN C11H14N2O8P [periplasm] => H+ [cytosol] + Nicotinamide [cytosol] + Alpha-D-Ribose 5-phosphate [cytosol]. NMN transport via NMN glycohydrolase (periplasm) (EC 3.2.2.14), no gene assigned.
- O2 [periplasm] <=> O2 [cytosol]. O2 transport via diffusion (periplasm), encoded by KPN_SPONT.
- H+ [periplasm] + Phenylacetaldehyde [periplasm] <=> H+ [cytosol] + Phenylacetaldehyde [cytosol]. Phenylacetaldehyde reversible transport via proton symport (periplasm), no gene assigned.
- H+ [periplasm] + Pyruvate [periplasm] <=> H+ [cytosol] + Pyruvate [cytosol]. Pyruvate reversible transport via proton symport (periplasm), no gene assigned.
- H+ [periplasm] + Succinate [cytosol] => H+ [cytosol] + Succinate [periplasm]. Succinate transport out via proton antiport (periplasm), no gene assigned.

Subsystem: Transport